Butanoate metabolism in an organism or community that the file does not name
Subsystem of 978_or_mb1_mdr_rdr_dp_mb2_lib_bz_fix (JorgeAEP/JorgeEspejel_MasterThesis), a genome-scale metabolic model of an organism or community that the file does not name. It holds 16 reactions and 14 genes.
The model file names no subsystems; reactions are grouped by the subsystem or pathway that their identifiers have in BiGG, VMH, KEGG or MetaCyc, so a group may be only a fragment of its pathway.

1. AAAN
   Acetaldehyde + Acetyl-CoA + H+ + NADH <=> S-acetoin + CoA + NAD+  (cytosol)

2. 3-HYDROXYBUTYRATE-DEHYDROGENASE-RXN (BDH), EC 1.1.1.30
   (R)-3-Hydroxybutanoate + NAD+ <=> Acetoacetate + H+ + NADH  (cytosol)
   Genes: JMOCGI_02117 or JMOCGI_04879

3. R R  butanediol dehydrogenase (BTDD_RR), EC 1.1.1.4
   R R 2 3 Butanediol + NAD+ <=> R Acetoin + H+ + NADH  (cytosol)
   Genes: JMOCGI_00746

4. Acetoin dehydrogenase (ACTD), EC 1.1.1.303
   R Acetoin + NAD+ => Diacetyl + H+ + NADH  (cytosol)
   Genes: JMOCGI_00404 or JMOCGI_01840 or JMOCGI_04879

5. ACTD_1
   Diacetyl + NADH + H+ => R Acetoin + NAD+  (cytosol)
   Genes: JMOCGI_01361

6. Acetoin dehydrogenase (ACTDa)
   R Acetoin + NADP+ => Diacetyl + H+ + NADPH  (cytosol)
   Genes: JMOCGI_00404 or JMOCGI_01840

7. SAOR
   Diacetyl + NADH + H+ => S-acetoin + NAD+  (cytosol)
   Genes: JMOCGI_01361

8. Butanol synthase (BTS), EC 1.1.1.-
   Butanal + H+ + NADH <=> 1-Butanol + NAD+  (cytosol)
   Genes: JMOCGI_00185 or JMOCGI_02466 or JMOCGI_03777

9. Butanol synthase (NADPH) (BTS_nadph), EC 1.1.1.-, 1.1.1.1, 1.1.1.188, 1.1.1.2, 1.1.1.21
   Butanal + H+ + NADPH => 1-Butanol + NADP+  (cytosol)

10. 3-Hydroxybutanoyl-CoA:NADP+ oxidoreductase (HBCO_nadp), EC 1.1.1.157, 1.1.1.35
   Acetoacetyl-CoA + H+ + NADPH <=> (S)-3-Hydroxybutanoyl-CoA + NADP+  (cytosol)
   Genes: JMOCGI_00957

11. HCO3 equilibration reaction (HCO3E), EC 4.2.1.1
   CO2 + H2O <=> H+ + Bicarbonate  (cytosol)
   Genes: JMOCGI_04739 (can also be spontaneous)

12. SSAH
   2 H+ + NADH + Succinic semialdehyde <=> 4-hydroxybutyrate + NAD+  (cytosol)

13. A4HBCT
   Acetyl-CoA + 4-hydroxybutyrate => 4-Hydroxybutanoyl-CoA + Acetate + H+  (cytosol)
   Genes: JMOCGI_00933

14. 4-hydroxybutanoyl-CoA dehydratase (4HBCOAH)
   4-Hydroxybutanoyl-CoA => H2O + Vinylacetyl-CoA  (cytosol)
   Genes: JMOCGI_01937

15. VACOAI_2
   4 H+ + Vinylacetyl-CoA <=> Crotonyl-CoA  (cytosol)
   Genes: JMOCGI_01937

16. T2ECR
   Crotonoyl-CoA + H+ + NADPH => Butanoyl-CoA + NADP+  (cytosol)
   Genes: JMOCGI_01655

Genes: JMOCGI_01937, JMOCGI_00933, JMOCGI_00404, JMOCGI_01840, JMOCGI_04879, JMOCGI_01361, JMOCGI_02117, JMOCGI_00746, JMOCGI_00185, JMOCGI_02466, JMOCGI_03777, JMOCGI_00957, JMOCGI_04739, JMOCGI_01655